Cysteine and methionine metabolism in Prevotella sp. CAG:604 (metagenomic species pangenome msp_0091)
Subsystem of Gut microbiome atlas model msp_0091, a genome-scale metabolic model of Prevotella sp. CAG:604 (metagenomic species pangenome msp_0091). It holds 25 reactions.
The model file names no subsystems; reactions are grouped by the subsystem or pathway that their identifiers have in BiGG, VMH, KEGG or MetaCyc, so a group may be only a fragment of its pathway.

1. serine O-acetyltransferase (rxn00423), EC 2.3.1.30
   Acetyl-CoA + L-Serine -> CoA + O-Acetyl-L-serine  (cytosol)

2. O3-Acetyl-L-serine acetate-lyase (adding hydrogen sulfide) (rxn00649), EC 2.5.1.47, 2.5.1.65, 4.2.99.8
   H2S + O-Acetyl-L-serine -> Acetate + H+ + L-Cysteine  (cytosol)

3. O-Acetyl-L-homoserine succinate-lyase (adding cysteine) (rxn02302), EC 2.5.1.49, 4.2.99.9
   L-Cysteine + O-Acetyl-L-homoserine <-> Acetate + Cystathionine  (cytosol)

4. L-Cysteine L-homocysteine-lyase (deaminating) (rxn00566), EC 4.1.99.1, 4.4.1.1, 4.4.1.8
   H2O + L-Cysteine -> NH3 + Pyruvate + H2S  (cytosol)

5. L-Cystine Lysteine-lyase (deaminating) (rxn01735), EC 4.4.1.1, 4.4.1.8
   H2O + L-Cystine <-> NH3 + Pyruvate + Thiocysteine  (cytosol)

6. O-Acetyl-L-homoserine acetate-lyase (adding methanethiol) (rxn00952), EC 2.5.1.49, 4.2.99.8, 4.2.99.10
   H2S + O-Acetyl-L-homoserine -> Acetate + H+ + Homocysteine  (cytosol)

7. 5-Methyltetrahydrofolate:L-homocysteine S-methyltransferase (rxn00693), EC 2.1.1.13, 2.1.1.14
   5-Methyltetrahydrofolate + Homocysteine -> L-Methionine + Tetrahydrofolate  (cytosol)

8. ATP:L-methione S-adenosyltransferase (rxn00126), EC 2.5.1.6
   H2O + ATP + L-Methionine <-> Phosphate + PPi + S-Adenosyl-L-methionine  (cytosol)

9. S-Adenosyl-L-methionine:DNA (cytosine-5-)-methyltransferase (rxn06799), EC 2.1.1.37
   S-Adenosyl-L-methionine + DNA cytosine -> S-Adenosyl-homocysteine + H+ + DNA 5-methylcytosine  (cytosol)

10. S-Adenosyl-L-homocysteine homocysteinylribohydrolase (rxn00143), EC 3.2.2.9
   H2O + S-Adenosyl-homocysteine <-> Adenine + S-Ribosylhomocysteine  (cytosol)

11. Methylthioadenosine methylthioribohydrolase (rxn01021), EC 3.2.2.16, 3.2.2.9
   H2O + 5-Methylthioadenosine <-> Adenine + 5-Methylthio-D-ribose  (cytosol)

12. L-Methionine methanethiol-lyase (deaminating) (rxn00456), EC 4.4.1.11
   H2O + L-Methionine <-> NH3 + 2-Oxobutyrate + MTTL  (cytosol)

13. 5-Methyltetrahydropteroyltri-L-glutamate:L-homocysteine (rxn03052), EC 2.1.1.14
   5-Methyltetrahydropteroyltri-L-glutamate + Homocysteine -> L-Methionine + Tetrahydropteroyltri-L-glutamate  (cytosol)

14. O-Succinyl-L-homoserine succinate-lyase (adding cysteine) (rxn05957), EC 2.5.1.48, 4.2.99.9, 2.5.1.-
   H2S + O-Succinyl-L-homoserine -> Succinate + H+ + Homocysteine  (cytosol)

15. L-Cysteine:2-oxoglutarate aminotransferase (rxn00647), EC 2.6.1.3, 2.6.1.1
   2-Oxoglutarate + L-Cysteine <-> L-Glutamate + Mercaptopyruvate  (cytosol)

16. L-Cysteate:2-oxoglutarate aminotransferase (rxn01757), EC 2.6.1.1
   2-Oxoglutarate + L-Cysteate <-> L-Glutamate + 3-Sulfopyruvate  (cytosol)

17. 3-Sulfino-L-alanine:2-oxoglutarate aminotransferase (rxn01906), EC 2.6.1.1
   L-Glutamate + 3-Sulfinopyruvate -> 2-Oxoglutarate + 3-Sulfinoalanine  (cytosol)

18. L-Serine hydro-lyase (deaminating) (rxn00426), EC 4.3.1.17
   L-Serine <-> H2O + Dehydroalanine  (cytosol)

19. Acetyl-CoA:L-homoserine O-acetyltransferase (rxn01303), EC 2.3.1.31
   Acetyl-CoA + L-Homoserine -> CoA + O-Acetyl-L-homoserine  (cytosol)

20. O-Acetyl-L-homoserine acetate-lyase (adding methanethiol) (rxn06078), EC 2.5.1.49
   H2S2O3 + O-Acetyl-L-homoserine + trdrd -> Acetate + Sulfite + Homocysteine + trdox  (cytosol)

21. Succinyl-CoA:L-homoserine O-succinyltransferase (rxn01304), EC 2.3.1.46
   Succinyl-CoA + L-Homoserine -> CoA + O-Succinyl-L-homoserine  (cytosol)

22. O-Succinyl-L-homoserine succinate-lyase (adding cysteine) (rxn00740), EC 2.5.1.48, 4.2.99.9
   H2O + O-Succinyl-L-homoserine -> NH3 + Succinate + H+ + 2-Oxobutyrate  (cytosol)

23. S-Adenosylmethioninamine:putrescine 3-aminopropyltransferase (rxn01406), EC 2.5.1.16
   Putrescine + S-Adenosylmethioninamine -> H+ + 5-Methylthioadenosine + Spermidine  (cytosol)

24. S-Adenosylmethioninamine:putrescine 3-aminopropyltransferase (rxn02061), EC 2.5.1.16, 2.5.1.22
   Spermidine + S-Adenosylmethioninamine -> H+ + 5-Methylthioadenosine + Spermine  (cytosol)

25. L-methionine:oxidized-thioredoxin S-oxidoreductase (rxn06077), EC 1.8.4.13, 1.8.4.14
   L-Methionine S-oxide + trdrd -> H2O + L-Methionine + trdox  (cytosol)